Zm_model_april_29_anaerobic_GF_2026 (nnguyen3/Zmobilis-OptKnock): genome-scale metabolic model of Zymomonas mobilis subsp. mobilis ZM4 = ATCC 31821
File Zm_model_april_29_anaerobic_GF_2026.mat in the GitHub repository nnguyen3/Zmobilis-OptKnock.

The model has 2286 reactions, 1880 metabolites and 718 genes. Metabolites by compartment: cytosol 1086, periplasm 408, extracellular space 386.

Subsystems (reactions, genes):
- Extracellular exchange: 379, 1
- Transport, Inner Membrane: 277, 91
- Glycerophospholipid Metabolism: 246, 16
- Cofactor and Prosthetic Group Biosynthesis: 184, 160
- Reactions with no subsystem: 158, 105
- Alternate Carbon Metabolism: 145, 111
- Cell Envelope Biosynthesis: 130, 49
- Nucleotide Salvage Pathway: 114, 57
- Transport, Outer Membrane Porin: 92, 11
- Inorganic Ion Transport and Metabolism: 57, 46
- Lipopolysaccharide Biosynthesis / Recycling: 51, 25
- Membrane Lipid Metabolism: 43, 8
- Arginine and Proline Metabolism: 32, 29
- Murein Recycling: 31, 20
- Oxidative Phosphorylation: 30, 29
- Purine and Pyrimidine Biosynthesis: 26, 31
- Transport, Outer Membrane: 24, 24
- Tyrosine, Tryptophan, and Phenylalanine Metabolism: 23, 20
- Glycolysis/Gluconeogenesis: 19, 18
- Unassigned: 19, 24
- Glycine and Serine Metabolism: 19, 27
- Threonine and Lysine Metabolism: 19, 28
- Valine, Leucine, and Isoleucine Metabolism: 16, 22
- Methionine Metabolism: 15, 11
- Murein Biosynthesis: 15, 11
- Cysteine Metabolism: 14, 26
- Pentose Phosphate Pathway: 10, 10
- Nitrogen Metabolism: 10, 8
- Histidine Metabolism: 10, 14
- Citric Acid Cycle: 9, 10
- Folate Metabolism: 9, 9
- Pyruvate Metabolism: 8, 12
- Alanine and Aspartate Metabolism: 8, 13
- Methylglyoxal Metabolism: 8, 12
- Metabolite Repair: 8, 2
- Anaplerotic Reactions: 6, 7
- Glutamate Metabolism: 6, 5
- Intracellular demand: 6, 0
- Glyoxylate Metabolism: 5, 7
- Biomass and maintenance functions: 2, 1
- tRNA Charging: 1, 2
- Exchange and demand reactions: 1, 0
- Amino acids and related molecules: 1, 0

Biomass reaction E. coli biomass objective function (iML1515) - core - with 75.37 GAM estimate: 4.46356e-05 10-Formyltetrahydrofolate [cytosol] + 4.46356e-05 Pyridoxal 5'-phosphate [cytosol] + 0.000604997 Two disacharide linked murein units, tripeptide crosslinked tetrapeptide (A2pm->D-ala) (middle of chain) [periplasm] + 0.284947 L-Threonine [cytosol] + 0.000116002 Cardiolipin (tetrahexadec-9-enoyl, n-C16:1) [periplasm] + 4.46356e-05 Reduced glutathione [cytosol] + 4.46356e-05 Thiamine diphosphate [cytosol] + 1.87659e-05 Nickel [cytosol] + 4.01462e-05 Manganese [cytosol] + 1.40112e-06 Molybdopterin guanine dinucleotide [cytosol] + 4.46356e-05 Siroheme [cytosol] + 0.375998 L-Serine [cytosol] + 0.136603 CTP [cytosol] + 5.58445e-05 Acetyl-CoA [cytosol] + 0.321056 L-Arginine [cytosol] + 0.322642 L-Aspartate [cytosol] + 0.00134499 Two linked disacharide tripeptide murein units (uncrosslinked, middle of chain) [periplasm] + 4.46356e-05 5-Methyltetrahydrofolate [cytosol] + 0.000366492 Nicotinamide adenine dinucleotide [cytosol] + 0.000504007 Magnesium [cytosol] + 0.135888 L-Methionine [cytosol] + 0.000756039 Ammonium [cytosol] + 4.46356e-05 Chorismate [cytosol] + 1.98117e-05 Zinc [cytosol] + 0.150179 L-Tyrosine [cytosol] + 0.0481691 L-Cysteine [cytosol] + 4.46356e-05 S-Adenosyl-L-methionine [cytosol] + 0.071958 L-Tryptophan [cytosol] + 0.288952 L-Lysine [cytosol] + 75.5303 ATP [cytosol] + 4.46356e-05 5,6,7,8-Tetrahydrofolate [cytosol] + 0.0341864 DTTP [cytosol] + 0.0044494 Phosphatidylethanolamine (dihexadecanoyl, n-C16:0) [periplasm] + 0.00106782 Phosphatidylglycerol (dihexadecanoyl, n-C16:0) [periplasm] + 0.22205 Glycogen [cytosol] + 0.0280265 DCTP [cytosol] + 0.0002966 Cardiolipin (tetrahexadecanoyl, n-C16:0) [periplasm] + 0.00513408 Cardiolipin (tetraoctadec-11-enoyl, n-C18:1) [periplasm] + 0.000488505 Core oligosaccharide lipid A [extracellular space] + 0.0770286 Phosphatidylethanolamine (dioctadec-11-enoyl, n-C18:1) [periplasm] + 1.45247e-06 Co2+ [cytosol] + 0.166627 UTP [cytosol] + 0.0113405 Potassium [cytosol] + 0.000390133 Fe2+ [cytosol] + 0.0328837 DATP [cytosol] + 8.94713e-05 Nicotinamide adenine dinucleotide phosphate [cytosol] + 0.319165 L-Glutamate [cytosol] + 0.00134988 Spermidine [cytosol] + 0.369234 L-Isoleucine [cytosol] + 4.46356e-05 Heme O [cytosol] + 0.00538097 Two linked disacharide tetrapeptide murein units (uncrosslinked, middle of chain) [periplasm] + 0.215112 L-Glutamine [cytosol] + 0.018487 Phosphatidylglycerol (dioctadec-11-enoyl, n-C18:1) [periplasm] + 0.000453635 Iron (Fe3+) [cytosol] + 1.40112e-06 Molybdopterin cytosine dinucleotide [cytosol] + 0.571148 L-Alanine [cytosol] + 0.220067 L-Phenylalanine [cytosol] + 4.46356e-05 5,10-Methylenetetrahydrofolate [cytosol] + 4.46356e-05 2-Demethylmenaquinol 8 [cytosol] + 4.1192e-05 Copper [cytosol] + 6.00479e-07 Lipoate (protein bound) [cytosol] + 1.10088e-05 Undecaprenyl diphosphate [cytosol] + 69.7396 H2O [cytosol] + 0.000302404 Calcium [cytosol] + 0.416319 Glycine [cytosol] + 6.20494e-06 Malonyl CoA [cytosol] + 0.00544797 Two disacharide linked murein units, tetrapeptide corsslinked tetrapeptide (A2pm->D-ala) (middle of chain) [periplasm] + 4.46356e-05 Menaquinol 8 [cytosol] + 0.000302404 Chloride [cytosol] + 0.00174003 Phosphatidylethanolamine (dihexadec-9enoyl, n-C16:1) [periplasm] + 0.130727 L-Histidine [cytosol] + 1.51057e-06 [2Fe-2S] iron-sulfur cluster [cytosol] + 4.46356e-05 Riboflavin [cytosol] + 0.000417607 Phosphatidylglycerol (dihexadec-9-enoyl, n-C16:1) [periplasm] + 0.000252032 Sulfate [cytosol] + 0.00665931 Putrescine [cytosol] + 0.145584 GTP [cytosol] + 4.00319e-07 Biotin [cytosol] + 4.46356e-05 Protoheme [cytosol] + 6.70534e-05 Nicotinamide adenine dinucleotide phosphate - reduced [cytosol] + 0.348384 L-Valine [cytosol] + 0.265557 L-Proline [cytosol] + 4.06691e-07 Molybdate [cytosol] + 1.51057e-05 [4Fe-4S] iron-sulfur cluster [cytosol] + 9.00718e-06 Nicotinamide adenine dinucleotide - reduced [cytosol] + 0.000115292 Coenzyme A [cytosol] + 0.214225 L-Asparagine [cytosol] + 0.560691 L-Leucine [cytosol] + 4.46356e-05 Enterochelin [cytosol] + 0.000672997 Three disacharide linked murein units (tetrapeptide crosslinked tetrapeptide (A2pm->D-ala) & tetrapeptide corsslinked tetrapeptide (A2pm->D-ala)) (middle of chain) [periplasm] + 0.0298692 DGTP [cytosol] + 4.46356e-05 Flavin adenine dinucleotide oxidized [cytosol] + 1.96156e-05 Succinyl-CoA [cytosol] => 75.37 H+ [cytosol] + 75.37 ADP [cytosol] + 75.3698 Phosphate [cytosol] + 0.734056 Diphosphate [cytosol]